Pathway: Mannose type O-glycan biosynthesis - Corynebacterium diphtheriae C7 (beta)
KEGG pathway cds00515
Organism: Corynebacterium diphtheriae C7 (beta) (Prokaryotes > Bacteria > Actinomycetota > Corynebacterium)
Derived from the reference map by orthology, which does not show that the pathway is active here.
Class: Metabolism > Glycan biosynthesis and metabolism

Reactions:
* Dolichyl phosphate D-mannose + [Protein]-L-serine => (Man)1 (Ser/Thr)1. Dolichyl phosphate D-mannose + [Protein]-L-serine <=> Dolichyl phosphate + G13027 (R07620, EC 2.4.1.109). Catalysed by dolichyl-phosphate-mannose-protein mannosyltransferase: CDC7B_0788.
